# Phosphatidylcholine:ceramide cholinephosphotransferase 1 (gene SGMS1, UniProt Q86VZ5, HMDBP00775, locus 10q11.2); also called Medulla oblongata-derived protein, Protein Mob, Sphingomyelin synthase 1, Transmembrane protein 23 (part 3 of 12)

Organism: Homo sapiens

## Associated metabolites
DG(20:1(11Z)/14:0/0:0); DG(20:1(11Z)/14:1(9Z)/0:0); DG(20:1(11Z)/15:0/0:0); DG(20:1(11Z)/16:0/0:0); DG(20:1(11Z)/16:1(9Z)/0:0); DG(20:1(11Z)/18:0/0:0); DG(20:1(11Z)/18:1(11Z)/0:0); DG(20:1(11Z)/18:1(9Z)/0:0); DG(20:1(11Z)/18:2(9Z,12Z)/0:0); DG(20:1(11Z)/18:3(6Z,9Z,12Z)/0:0); DG(20:1(11Z)/18:3(9Z,12Z,15Z)/0:0); DG(20:1(11Z)/18:4(6Z,9Z,12Z,15Z)/0:0); DG(20:1(11Z)/20:0/0:0); DG(20:1(11Z)/20:1(11Z)/0:0); DG(20:1(11Z)/20:2(11Z,14Z)/0:0); DG(20:1(11Z)/20:3(5Z,8Z,11Z)/0:0); DG(20:1(11Z)/20:3(8Z,11Z,14Z)/0:0); DG(20:1(11Z)/20:4(5Z,8Z,11Z,14Z)/0:0); DG(20:1(11Z)/20:4(8Z,11Z,14Z,17Z)/0:0); DG(20:1(11Z)/20:5(5Z,8Z,11Z,14Z,17Z)/0:0); DG(20:1(11Z)/22:0/0:0); DG(20:1(11Z)/22:1(13Z)/0:0); DG(20:1(11Z)/22:2(13Z,16Z)/0:0); DG(20:1(11Z)/22:4(7Z,10Z,13Z,16Z)/0:0); DG(20:1(11Z)/22:5(4Z,7Z,10Z,13Z,16Z)/0:0); DG(20:1(11Z)/22:5(7Z,10Z,13Z,16Z,19Z)/0:0); DG(20:1(11Z)/22:6(4Z,7Z,10Z,13Z,16Z,19Z)/0:0); DG(20:1(11Z)/24:0/0:0); DG(20:1(11Z)/24:1(15Z)/0:0); DG(20:2(11Z,14Z)/14:0/0:0); DG(20:2(11Z,14Z)/14:1(9Z)/0:0); DG(20:2(11Z,14Z)/15:0/0:0); DG(20:2(11Z,14Z)/16:0/0:0); DG(20:2(11Z,14Z)/16:1(9Z)/0:0); DG(20:2(11Z,14Z)/18:0/0:0); DG(20:2(11Z,14Z)/18:1(11Z)/0:0); DG(20:2(11Z,14Z)/18:1(9Z)/0:0); DG(20:2(11Z,14Z)/18:2(9Z,12Z)/0:0); DG(20:2(11Z,14Z)/18:3(6Z,9Z,12Z)/0:0); DG(20:2(11Z,14Z)/18:3(9Z,12Z,15Z)/0:0); DG(20:2(11Z,14Z)/18:4(6Z,9Z,12Z,15Z)/0:0); DG(20:2(11Z,14Z)/20:0/0:0); DG(20:2(11Z,14Z)/20:1(11Z)/0:0); DG(20:2(11Z,14Z)/20:2(11Z,14Z)/0:0); DG(20:2(11Z,14Z)/20:3(5Z,8Z,11Z)/0:0); DG(20:2(11Z,14Z)/20:3(8Z,11Z,14Z)/0:0); DG(20:2(11Z,14Z)/20:4(5Z,8Z,11Z,14Z)/0:0); DG(20:2(11Z,14Z)/20:4(8Z,11Z,14Z,17Z)/0:0); DG(20:2(11Z,14Z)/20:5(5Z,8Z,11Z,14Z,17Z)/0:0); DG(20:2(11Z,14Z)/22:0/0:0); DG(20:2(11Z,14Z)/22:1(13Z)/0:0); DG(20:2(11Z,14Z)/22:2(13Z,16Z)/0:0); DG(20:2(11Z,14Z)/22:4(7Z,10Z,13Z,16Z)/0:0); DG(20:2(11Z,14Z)/22:5(4Z,7Z,10Z,13Z,16Z)/0:0); DG(20:2(11Z,14Z)/22:5(7Z,10Z,13Z,16Z,19Z)/0:0); DG(20:2(11Z,14Z)/22:6(4Z,7Z,10Z,13Z,16Z,19Z)/0:0); DG(20:2(11Z,14Z)/24:0/0:0); DG(20:2(11Z,14Z)/24:1(15Z)/0:0); DG(20:3(5Z,8Z,11Z)/14:0/0:0); DG(20:3(5Z,8Z,11Z)/14:1(9Z)/0:0); DG(20:3(5Z,8Z,11Z)/15:0/0:0); DG(20:3(5Z,8Z,11Z)/16:0/0:0); DG(20:3(5Z,8Z,11Z)/16:1(9Z)/0:0); DG(20:3(5Z,8Z,11Z)/18:0/0:0); DG(20:3(5Z,8Z,11Z)/18:1(11Z)/0:0); DG(20:3(5Z,8Z,11Z)/18:1(9Z)/0:0); DG(20:3(5Z,8Z,11Z)/18:2(9Z,12Z)/0:0); DG(20:3(5Z,8Z,11Z)/18:3(6Z,9Z,12Z)/0:0); DG(20:3(5Z,8Z,11Z)/18:3(9Z,12Z,15Z)/0:0); DG(20:3(5Z,8Z,11Z)/18:4(6Z,9Z,12Z,15Z)/0:0); DG(20:3(5Z,8Z,11Z)/20:0/0:0); DG(20:3(5Z,8Z,11Z)/20:1(11Z)/0:0); DG(20:3(5Z,8Z,11Z)/20:2(11Z,14Z)/0:0); DG(20:3(5Z,8Z,11Z)/20:3(5Z,8Z,11Z)/0:0); DG(20:3(5Z,8Z,11Z)/20:3(8Z,11Z,14Z)/0:0); DG(20:3(5Z,8Z,11Z)/20:4(5Z,8Z,11Z,14Z)/0:0); DG(20:3(5Z,8Z,11Z)/20:4(8Z,11Z,14Z,17Z)/0:0); DG(20:3(5Z,8Z,11Z)/20:5(5Z,8Z,11Z,14Z,17Z)/0:0); DG(20:3(5Z,8Z,11Z)/22:0/0:0); DG(20:3(5Z,8Z,11Z)/22:1(13Z)/0:0); DG(20:3(5Z,8Z,11Z)/22:2(13Z,16Z)/0:0); DG(20:3(5Z,8Z,11Z)/22:4(7Z,10Z,13Z,16Z)/0:0); DG(20:3(5Z,8Z,11Z)/22:5(4Z,7Z,10Z,13Z,16Z)/0:0); DG(20:3(5Z,8Z,11Z)/22:5(7Z,10Z,13Z,16Z,19Z)/0:0); DG(20:3(5Z,8Z,11Z)/22:6(4Z,7Z,10Z,13Z,16Z,19Z)/0:0); DG(20:3(5Z,8Z,11Z)/24:0/0:0); DG(20:3(5Z,8Z,11Z)/24:1(15Z)/0:0); DG(20:3(8Z,11Z,14Z)/14:0/0:0); DG(20:3(8Z,11Z,14Z)/14:1(9Z)/0:0); DG(20:3(8Z,11Z,14Z)/15:0/0:0); DG(20:3(8Z,11Z,14Z)/16:0/0:0); DG(20:3(8Z,11Z,14Z)/16:1(9Z)/0:0); DG(20:3(8Z,11Z,14Z)/18:0/0:0); DG(20:3(8Z,11Z,14Z)/18:1(11Z)/0:0); DG(20:3(8Z,11Z,14Z)/18:1(9Z)/0:0); DG(20:3(8Z,11Z,14Z)/18:2(9Z,12Z)/0:0); DG(20:3(8Z,11Z,14Z)/18:3(6Z,9Z,12Z)/0:0); DG(20:3(8Z,11Z,14Z)/18:3(9Z,12Z,15Z)/0:0); DG(20:3(8Z,11Z,14Z)/18:4(6Z,9Z,12Z,15Z)/0:0); DG(20:3(8Z,11Z,14Z)/20:0/0:0); DG(20:3(8Z,11Z,14Z)/20:1(11Z)/0:0); DG(20:3(8Z,11Z,14Z)/20:2(11Z,14Z)/0:0); DG(20:3(8Z,11Z,14Z)/20:3(5Z,8Z,11Z)/0:0); DG(20:3(8Z,11Z,14Z)/20:3(8Z,11Z,14Z)/0:0); DG(20:3(8Z,11Z,14Z)/20:4(5Z,8Z,11Z,14Z)/0:0); DG(20:3(8Z,11Z,14Z)/20:4(8Z,11Z,14Z,17Z)/0:0); DG(20:3(8Z,11Z,14Z)/20:5(5Z,8Z,11Z,14Z,17Z)/0:0); DG(20:3(8Z,11Z,14Z)/22:0/0:0); DG(20:3(8Z,11Z,14Z)/22:1(13Z)/0:0); DG(20:3(8Z,11Z,14Z)/22:2(13Z,16Z)/0:0); DG(20:3(8Z,11Z,14Z)/22:4(7Z,10Z,13Z,16Z)/0:0); DG(20:3(8Z,11Z,14Z)/22:5(4Z,7Z,10Z,13Z,16Z)/0:0); DG(20:3(8Z,11Z,14Z)/22:5(7Z,10Z,13Z,16Z,19Z)/0:0); DG(20:3(8Z,11Z,14Z)/22:6(4Z,7Z,10Z,13Z,16Z,19Z)/0:0); DG(20:3(8Z,11Z,14Z)/24:0/0:0); DG(20:3(8Z,11Z,14Z)/24:1(15Z)/0:0); DG(20:4(5Z,8Z,11Z,14Z)/14:0/0:0); DG(20:4(5Z,8Z,11Z,14Z)/14:1(9Z)/0:0); DG(20:4(5Z,8Z,11Z,14Z)/15:0/0:0); DG(20:4(5Z,8Z,11Z,14Z)/16:0/0:0); DG(20:4(5Z,8Z,11Z,14Z)/16:1(9Z)/0:0); DG(20:4(5Z,8Z,11Z,14Z)/18:0/0:0); DG(20:4(5Z,8Z,11Z,14Z)/18:1(11Z)/0:0); DG(20:4(5Z,8Z,11Z,14Z)/18:1(9Z)/0:0); DG(20:4(5Z,8Z,11Z,14Z)/18:2(9Z,12Z)/0:0); DG(20:4(5Z,8Z,11Z,14Z)/18:3(6Z,9Z,12Z)/0:0); DG(20:4(5Z,8Z,11Z,14Z)/18:3(9Z,12Z,15Z)/0:0); DG(20:4(5Z,8Z,11Z,14Z)/18:4(6Z,9Z,12Z,15Z)/0:0); DG(20:4(5Z,8Z,11Z,14Z)/20:0/0:0); DG(20:4(5Z,8Z,11Z,14Z)/20:1(11Z)/0:0); DG(20:4(5Z,8Z,11Z,14Z)/20:2(11Z,14Z)/0:0); DG(20:4(5Z,8Z,11Z,14Z)/20:3(5Z,8Z,11Z)/0:0); DG(20:4(5Z,8Z,11Z,14Z)/20:3(8Z,11Z,14Z)/0:0); DG(20:4(5Z,8Z,11Z,14Z)/20:4(5Z,8Z,11Z,14Z)/0:0); DG(20:4(5Z,8Z,11Z,14Z)/20:4(8Z,11Z,14Z,17Z)/0:0); DG(20:4(5Z,8Z,11Z,14Z)/20:5(5Z,8Z,11Z,14Z,17Z)/0:0); DG(20:4(5Z,8Z,11Z,14Z)/22:0/0:0); DG(20:4(5Z,8Z,11Z,14Z)/22:1(13Z)/0:0); DG(20:4(5Z,8Z,11Z,14Z)/22:2(13Z,16Z)/0:0); DG(20:4(5Z,8Z,11Z,14Z)/22:4(7Z,10Z,13Z,16Z)/0:0); DG(20:4(5Z,8Z,11Z,14Z)/22:5(4Z,7Z,10Z,13Z,16Z)/0:0); DG(20:4(5Z,8Z,11Z,14Z)/22:5(7Z,10Z,13Z,16Z,19Z)/0:0); DG(20:4(5Z,8Z,11Z,14Z)/22:6(4Z,7Z,10Z,13Z,16Z,19Z)/0:0); DG(20:4(5Z,8Z,11Z,14Z)/24:0/0:0); DG(20:4(5Z,8Z,11Z,14Z)/24:1(15Z)/0:0); DG(20:4(8Z,11Z,14Z,17Z)/14:0/0:0); DG(20:4(8Z,11Z,14Z,17Z)/14:1(9Z)/0:0); DG(20:4(8Z,11Z,14Z,17Z)/15:0/0:0); DG(20:4(8Z,11Z,14Z,17Z)/16:0/0:0); DG(20:4(8Z,11Z,14Z,17Z)/16:1(9Z)/0:0); DG(20:4(8Z,11Z,14Z,17Z)/18:0/0:0); DG(20:4(8Z,11Z,14Z,17Z)/18:1(11Z)/0:0); DG(20:4(8Z,11Z,14Z,17Z)/18:1(9Z)/0:0); DG(20:4(8Z,11Z,14Z,17Z)/18:2(9Z,12Z)/0:0); DG(20:4(8Z,11Z,14Z,17Z)/18:3(6Z,9Z,12Z)/0:0); DG(20:4(8Z,11Z,14Z,17Z)/18:3(9Z,12Z,15Z)/0:0); DG(20:4(8Z,11Z,14Z,17Z)/18:4(6Z,9Z,12Z,15Z)/0:0); DG(20:4(8Z,11Z,14Z,17Z)/20:0/0:0); DG(20:4(8Z,11Z,14Z,17Z)/20:1(11Z)/0:0); DG(20:4(8Z,11Z,14Z,17Z)/20:2(11Z,14Z)/0:0); DG(20:4(8Z,11Z,14Z,17Z)/20:3(5Z,8Z,11Z)/0:0); DG(20:4(8Z,11Z,14Z,17Z)/20:3(8Z,11Z,14Z)/0:0); DG(20:4(8Z,11Z,14Z,17Z)/20:4(5Z,8Z,11Z,14Z)/0:0); DG(20:4(8Z,11Z,14Z,17Z)/20:4(8Z,11Z,14Z,17Z)/0:0); DG(20:4(8Z,11Z,14Z,17Z)/20:5(5Z,8Z,11Z,14Z,17Z)/0:0); DG(20:4(8Z,11Z,14Z,17Z)/22:0/0:0); DG(20:4(8Z,11Z,14Z,17Z)/22:1(13Z)/0:0); DG(20:4(8Z,11Z,14Z,17Z)/22:2(13Z,16Z)/0:0); DG(20:4(8Z,11Z,14Z,17Z)/22:4(7Z,10Z,13Z,16Z)/0:0); DG(20:4(8Z,11Z,14Z,17Z)/22:5(4Z,7Z,10Z,13Z,16Z)/0:0); DG(20:4(8Z,11Z,14Z,17Z)/22:5(7Z,10Z,13Z,16Z,19Z)/0:0); DG(20:4(8Z,11Z,14Z,17Z)/22:6(4Z,7Z,10Z,13Z,16Z,19Z)/0:0); DG(20:4(8Z,11Z,14Z,17Z)/24:0/0:0); DG(20:4(8Z,11Z,14Z,17Z)/24:1(15Z)/0:0); DG(20:5(5Z,8Z,11Z,14Z,17Z)/14:0/0:0); DG(20:5(5Z,8Z,11Z,14Z,17Z)/14:1(9Z)/0:0); DG(20:5(5Z,8Z,11Z,14Z,17Z)/15:0/0:0); DG(20:5(5Z,8Z,11Z,14Z,17Z)/16:0/0:0); DG(20:5(5Z,8Z,11Z,14Z,17Z)/16:1(9Z)/0:0); DG(20:5(5Z,8Z,11Z,14Z,17Z)/18:0/0:0); DG(20:5(5Z,8Z,11Z,14Z,17Z)/18:1(11Z)/0:0); DG(20:5(5Z,8Z,11Z,14Z,17Z)/18:1(9Z)/0:0); DG(20:5(5Z,8Z,11Z,14Z,17Z)/18:2(9Z,12Z)/0:0); DG(20:5(5Z,8Z,11Z,14Z,17Z)/18:3(6Z,9Z,12Z)/0:0); DG(20:5(5Z,8Z,11Z,14Z,17Z)/18:3(9Z,12Z,15Z)/0:0); DG(20:5(5Z,8Z,11Z,14Z,17Z)/18:4(6Z,9Z,12Z,15Z)/0:0); DG(20:5(5Z,8Z,11Z,14Z,17Z)/20:0/0:0); DG(20:5(5Z,8Z,11Z,14Z,17Z)/20:1(11Z)/0:0); DG(20:5(5Z,8Z,11Z,14Z,17Z)/20:2(11Z,14Z)/0:0); DG(20:5(5Z,8Z,11Z,14Z,17Z)/20:3(5Z,8Z,11Z)/0:0); DG(20:5(5Z,8Z,11Z,14Z,17Z)/20:3(8Z,11Z,14Z)/0:0); DG(20:5(5Z,8Z,11Z,14Z,17Z)/20:4(5Z,8Z,11Z,14Z)/0:0); DG(20:5(5Z,8Z,11Z,14Z,17Z)/20:4(8Z,11Z,14Z,17Z)/0:0); DG(20:5(5Z,8Z,11Z,14Z,17Z)/20:5(5Z,8Z,11Z,14Z,17Z)/0:0); DG(20:5(5Z,8Z,11Z,14Z,17Z)/22:0/0:0); DG(20:5(5Z,8Z,11Z,14Z,17Z)/22:1(13Z)/0:0); DG(20:5(5Z,8Z,11Z,14Z,17Z)/22:2(13Z,16Z)/0:0); DG(20:5(5Z,8Z,11Z,14Z,17Z)/22:4(7Z,10Z,13Z,16Z)/0:0); DG(20:5(5Z,8Z,11Z,14Z,17Z)/22:5(4Z,7Z,10Z,13Z,16Z)/0:0); DG(20:5(5Z,8Z,11Z,14Z,17Z)/22:5(7Z,10Z,13Z,16Z,19Z)/0:0); DG(20:5(5Z,8Z,11Z,14Z,17Z)/22:6(4Z,7Z,10Z,13Z,16Z,19Z)/0:0); DG(20:5(5Z,8Z,11Z,14Z,17Z)/24:0/0:0); DG(20:5(5Z,8Z,11Z,14Z,17Z)/24:1(15Z)/0:0); DG(22:0/14:0/0:0); DG(22:0/14:1(9Z)/0:0); DG(22:0/15:0/0:0); DG(22:0/16:0/0:0); DG(22:0/16:1(9Z)/0:0); DG(22:0/18:0/0:0); DG(22:0/18:1(11Z)/0:0); DG(22:0/18:1(9Z)/0:0); DG(22:0/18:2(9Z,12Z)/0:0); DG(22:0/18:3(6Z,9Z,12Z)/0:0); DG(22:0/18:3(9Z,12Z,15Z)/0:0); DG(22:0/18:4(6Z,9Z,12Z,15Z)/0:0); DG(22:0/20:0/0:0); DG(22:0/20:1(11Z)/0:0); DG(22:0/20:2(11Z,14Z)/0:0); DG(22:0/20:3(5Z,8Z,11Z)/0:0); DG(22:0/20:3(8Z,11Z,14Z)/0:0); DG(22:0/20:4(5Z,8Z,11Z,14Z)/0:0); DG(22:0/20:4(8Z,11Z,14Z,17Z)/0:0); DG(22:0/20:5(5Z,8Z,11Z,14Z,17Z)/0:0); DG(22:0/22:0/0:0); DG(22:0/22:1(13Z)/0:0); DG(22:0/22:2(13Z,16Z)/0:0); DG(22:0/22:4(7Z,10Z,13Z,16Z)/0:0); DG(22:0/22:5(4Z,7Z,10Z,13Z,16Z)/0:0); DG(22:0/22:5(7Z,10Z,13Z,16Z,19Z)/0:0); DG(22:0/22:6(4Z,7Z,10Z,13Z,16Z,19Z)/0:0); DG(22:0/24:0/0:0); DG(22:0/24:1(15Z)/0:0); DG(22:1(13Z)/14:0/0:0); DG(22:1(13Z)/14:1(9Z)/0:0); DG(22:1(13Z)/15:0/0:0); DG(22:1(13Z)/16:0/0:0); DG(22:1(13Z)/16:1(9Z)/0:0); DG(22:1(13Z)/18:0/0:0); DG(22:1(13Z)/18:1(11Z)/0:0); DG(22:1(13Z)/18:1(9Z)/0:0); DG(22:1(13Z)/18:2(9Z,12Z)/0:0); DG(22:1(13Z)/18:3(6Z,9Z,12Z)/0:0); DG(22:1(13Z)/18:3(9Z,12Z,15Z)/0:0); DG(22:1(13Z)/18:4(6Z,9Z,12Z,15Z)/0:0); DG(22:1(13Z)/20:0/0:0); DG(22:1(13Z)/20:1(11Z)/0:0); DG(22:1(13Z)/20:2(11Z,14Z)/0:0); DG(22:1(13Z)/20:3(5Z,8Z,11Z)/0:0); DG(22:1(13Z)/20:3(8Z,11Z,14Z)/0:0); DG(22:1(13Z)/20:4(5Z,8Z,11Z,14Z)/0:0); DG(22:1(13Z)/20:4(8Z,11Z,14Z,17Z)/0:0); DG(22:1(13Z)/20:5(5Z,8Z,11Z,14Z,17Z)/0:0); DG(22:1(13Z)/22:0/0:0); DG(22:1(13Z)/22:1(13Z)/0:0); DG(22:1(13Z)/22:2(13Z,16Z)/0:0); DG(22:1(13Z)/22:4(7Z,10Z,13Z,16Z)/0:0); DG(22:1(13Z)/22:5(4Z,7Z,10Z,13Z,16Z)/0:0); DG(22:1(13Z)/22:5(7Z,10Z,13Z,16Z,19Z)/0:0); DG(22:1(13Z)/22:6(4Z,7Z,10Z,13Z,16Z,19Z)/0:0); DG(22:1(13Z)/24:0/0:0); DG(22:1(13Z)/24:1(15Z)/0:0); DG(22:2(13Z,16Z)/14:0/0:0); DG(22:2(13Z,16Z)/14:1(9Z)/0:0); DG(22:2(13Z,16Z)/15:0/0:0); DG(22:2(13Z,16Z)/16:0/0:0); DG(22:2(13Z,16Z)/16:1(9Z)/0:0); DG(22:2(13Z,16Z)/18:0/0:0); DG(22:2(13Z,16Z)/18:1(11Z)/0:0); DG(22:2(13Z,16Z)/18:1(9Z)/0:0); DG(22:2(13Z,16Z)/18:2(9Z,12Z)/0:0); DG(22:2(13Z,16Z)/18:3(6Z,9Z,12Z)/0:0); DG(22:2(13Z,16Z)/18:3(9Z,12Z,15Z)/0:0); DG(22:2(13Z,16Z)/18:4(6Z,9Z,12Z,15Z)/0:0); DG(22:2(13Z,16Z)/20:0/0:0); DG(22:2(13Z,16Z)/20:1(11Z)/0:0); DG(22:2(13Z,16Z)/20:2(11Z,14Z)/0:0); DG(22:2(13Z,16Z)/20:3(5Z,8Z,11Z)/0:0); DG(22:2(13Z,16Z)/20:3(8Z,11Z,14Z)/0:0); DG(22:2(13Z,16Z)/20:4(5Z,8Z,11Z,14Z)/0:0); DG(22:2(13Z,16Z)/20:4(8Z,11Z,14Z,17Z)/0:0); DG(22:2(13Z,16Z)/20:5(5Z,8Z,11Z,14Z,17Z)/0:0); DG(22:2(13Z,16Z)/22:0/0:0); DG(22:2(13Z,16Z)/22:1(13Z)/0:0); DG(22:2(13Z,16Z)/22:2(13Z,16Z)/0:0); DG(22:2(13Z,16Z)/22:4(7Z,10Z,13Z,16Z)/0:0); DG(22:2(13Z,16Z)/22:5(4Z,7Z,10Z,13Z,16Z)/0:0); DG(22:2(13Z,16Z)/22:5(7Z,10Z,13Z,16Z,19Z)/0:0); DG(22:2(13Z,16Z)/22:6(4Z,7Z,10Z,13Z,16Z,19Z)/0:0); DG(22:2(13Z,16Z)/24:0/0:0); DG(22:2(13Z,16Z)/24:1(15Z)/0:0); DG(22:4(7Z,10Z,13Z,16Z)/14:0/0:0); DG(22:4(7Z,10Z,13Z,16Z)/14:1(9Z)/0:0); DG(22:4(7Z,10Z,13Z,16Z)/15:0/0:0); DG(22:4(7Z,10Z,13Z,16Z)/16:0/0:0); DG(22:4(7Z,10Z,13Z,16Z)/16:1(9Z)/0:0); DG(22:4(7Z,10Z,13Z,16Z)/18:0/0:0); DG(22:4(7Z,10Z,13Z,16Z)/18:1(11Z)/0:0); DG(22:4(7Z,10Z,13Z,16Z)/18:1(9Z)/0:0); DG(22:4(7Z,10Z,13Z,16Z)/18:2(9Z,12Z)/0:0); DG(22:4(7Z,10Z,13Z,16Z)/18:3(6Z,9Z,12Z)/0:0); DG(22:4(7Z,10Z,13Z,16Z)/18:3(9Z,12Z,15Z)/0:0); DG(22:4(7Z,10Z,13Z,16Z)/18:4(6Z,9Z,12Z,15Z)/0:0); DG(22:4(7Z,10Z,13Z,16Z)/20:0/0:0); DG(22:4(7Z,10Z,13Z,16Z)/20:1(11Z)/0:0); DG(22:4(7Z,10Z,13Z,16Z)/20:2(11Z,14Z)/0:0); DG(22:4(7Z,10Z,13Z,16Z)/20:3(5Z,8Z,11Z)/0:0); DG(22:4(7Z,10Z,13Z,16Z)/20:3(8Z,11Z,14Z)/0:0); DG(22:4(7Z,10Z,13Z,16Z)/20:4(5Z,8Z,11Z,14Z)/0:0); DG(22:4(7Z,10Z,13Z,16Z)/20:4(8Z,11Z,14Z,17Z)/0:0); DG(22:4(7Z,10Z,13Z,16Z)/20:5(5Z,8Z,11Z,14Z,17Z)/0:0); DG(22:4(7Z,10Z,13Z,16Z)/22:0/0:0); DG(22:4(7Z,10Z,13Z,16Z)/22:1(13Z)/0:0); DG(22:4(7Z,10Z,13Z,16Z)/22:2(13Z,16Z)/0:0); DG(22:4(7Z,10Z,13Z,16Z)/22:4(7Z,10Z,13Z,16Z)/0:0); DG(22:4(7Z,10Z,13Z,16Z)/22:5(4Z,7Z,10Z,13Z,16Z)/0:0); DG(22:4(7Z,10Z,13Z,16Z)/22:5(7Z,10Z,13Z,16Z,19Z)/0:0); DG(22:4(7Z,10Z,13Z,16Z)/22:6(4Z,7Z,10Z,13Z,16Z,19Z)/0:0); DG(22:4(7Z,10Z,13Z,16Z)/24:0/0:0); DG(22:4(7Z,10Z,13Z,16Z)/24:1(15Z)/0:0); DG(22:5(4Z,7Z,10Z,13Z,16Z)/14:0/0:0); DG(22:5(4Z,7Z,10Z,13Z,16Z)/14:1(9Z)/0:0); DG(22:5(4Z,7Z,10Z,13Z,16Z)/15:0/0:0); DG(22:5(4Z,7Z,10Z,13Z,16Z)/16:0/0:0); DG(22:5(4Z,7Z,10Z,13Z,16Z)/16:1(9Z)/0:0); DG(22:5(4Z,7Z,10Z,13Z,16Z)/18:0/0:0); DG(22:5(4Z,7Z,10Z,13Z,16Z)/18:1(11Z)/0:0); DG(22:5(4Z,7Z,10Z,13Z,16Z)/18:1(9Z)/0:0); DG(22:5(4Z,7Z,10Z,13Z,16Z)/18:2(9Z,12Z)/0:0); DG(22:5(4Z,7Z,10Z,13Z,16Z)/18:3(6Z,9Z,12Z)/0:0); DG(22:5(4Z,7Z,10Z,13Z,16Z)/18:3(9Z,12Z,15Z)/0:0); DG(22:5(4Z,7Z,10Z,13Z,16Z)/18:4(6Z,9Z,12Z,15Z)/0:0); DG(22:5(4Z,7Z,10Z,13Z,16Z)/20:0/0:0); DG(22:5(4Z,7Z,10Z,13Z,16Z)/20:1(11Z)/0:0); DG(22:5(4Z,7Z,10Z,13Z,16Z)/20:2(11Z,14Z)/0:0); DG(22:5(4Z,7Z,10Z,13Z,16Z)/20:3(5Z,8Z,11Z)/0:0); DG(22:5(4Z,7Z,10Z,13Z,16Z)/20:3(8Z,11Z,14Z)/0:0); DG(22:5(4Z,7Z,10Z,13Z,16Z)/20:4(5Z,8Z,11Z,14Z)/0:0); DG(22:5(4Z,7Z,10Z,13Z,16Z)/20:4(8Z,11Z,14Z,17Z)/0:0); DG(22:5(4Z,7Z,10Z,13Z,16Z)/20:5(5Z,8Z,11Z,14Z,17Z)/0:0); DG(22:5(4Z,7Z,10Z,13Z,16Z)/22:0/0:0); DG(22:5(4Z,7Z,10Z,13Z,16Z)/22:1(13Z)/0:0); DG(22:5(4Z,7Z,10Z,13Z,16Z)/22:2(13Z,16Z)/0:0); DG(22:5(4Z,7Z,10Z,13Z,16Z)/22:4(7Z,10Z,13Z,16Z)/0:0); DG(22:5(4Z,7Z,10Z,13Z,16Z)/22:5(4Z,7Z,10Z,13Z,16Z)/0:0); DG(22:5(4Z,7Z,10Z,13Z,16Z)/22:5(7Z,10Z,13Z,16Z,19Z)/0:0); DG(22:5(4Z,7Z,10Z,13Z,16Z)/22:6(4Z,7Z,10Z,13Z,16Z,19Z)/0:0); DG(22:5(4Z,7Z,10Z,13Z,16Z)/24:0/0:0); DG(22:5(4Z,7Z,10Z,13Z,16Z)/24:1(15Z)/0:0); DG(22:5(7Z,10Z,13Z,16Z,19Z)/14:0/0:0); DG(22:5(7Z,10Z,13Z,16Z,19Z)/14:1(9Z)/0:0); DG(22:5(7Z,10Z,13Z,16Z,19Z)/15:0/0:0); DG(22:5(7Z,10Z,13Z,16Z,19Z)/16:0/0:0); DG(22:5(7Z,10Z,13Z,16Z,19Z)/16:1(9Z)/0:0); DG(22:5(7Z,10Z,13Z,16Z,19Z)/18:0/0:0); DG(22:5(7Z,10Z,13Z,16Z,19Z)/18:1(11Z)/0:0); DG(22:5(7Z,10Z,13Z,16Z,19Z)/18:1(9Z)/0:0); DG(22:5(7Z,10Z,13Z,16Z,19Z)/18:2(9Z,12Z)/0:0); DG(22:5(7Z,10Z,13Z,16Z,19Z)/18:3(6Z,9Z,12Z)/0:0); DG(22:5(7Z,10Z,13Z,16Z,19Z)/18:3(9Z,12Z,15Z)/0:0); DG(22:5(7Z,10Z,13Z,16Z,19Z)/18:4(6Z,9Z,12Z,15Z)/0:0); DG(22:5(7Z,10Z,13Z,16Z,19Z)/20:0/0:0); DG(22:5(7Z,10Z,13Z,16Z,19Z)/20:1(11Z)/0:0); DG(22:5(7Z,10Z,13Z,16Z,19Z)/20:2(11Z,14Z)/0:0); DG(22:5(7Z,10Z,13Z,16Z,19Z)/20:3(5Z,8Z,11Z)/0:0); DG(22:5(7Z,10Z,13Z,16Z,19Z)/20:3(8Z,11Z,14Z)/0:0); DG(22:5(7Z,10Z,13Z,16Z,19Z)/20:4(5Z,8Z,11Z,14Z)/0:0); DG(22:5(7Z,10Z,13Z,16Z,19Z)/20:4(8Z,11Z,14Z,17Z)/0:0); DG(22:5(7Z,10Z,13Z,16Z,19Z)/20:5(5Z,8Z,11Z,14Z,17Z)/0:0); DG(22:5(7Z,10Z,13Z,16Z,19Z)/22:0/0:0); DG(22:5(7Z,10Z,13Z,16Z,19Z)/22:1(13Z)/0:0); DG(22:5(7Z,10Z,13Z,16Z,19Z)/22:2(13Z,16Z)/0:0); DG(22:5(7Z,10Z,13Z,16Z,19Z)/22:4(7Z,10Z,13Z,16Z)/0:0); DG(22:5(7Z,10Z,13Z,16Z,19Z)/22:5(4Z,7Z,10Z,13Z,16Z)/0:0); DG(22:5(7Z,10Z,13Z,16Z,19Z)/22:5(7Z,10Z,13Z,16Z,19Z)/0:0); DG(22:5(7Z,10Z,13Z,16Z,19Z)/22:6(4Z,7Z,10Z,13Z,16Z,19Z)/0:0); DG(22:5(7Z,10Z,13Z,16Z,19Z)/24:0/0:0); DG(22:5(7Z,10Z,13Z,16Z,19Z)/24:1(15Z)/0:0); DG(22:6(4Z,7Z,10Z,13Z,16Z,19Z)/14:0/0:0); DG(22:6(4Z,7Z,10Z,13Z,16Z,19Z)/14:1(9Z)/0:0); DG(22:6(4Z,7Z,10Z,13Z,16Z,19Z)/15:0/0:0); DG(22:6(4Z,7Z,10Z,13Z,16Z,19Z)/16:0/0:0); DG(22:6(4Z,7Z,10Z,13Z,16Z,19Z)/16:1(9Z)/0:0); DG(22:6(4Z,7Z,10Z,13Z,16Z,19Z)/18:0/0:0); DG(22:6(4Z,7Z,10Z,13Z,16Z,19Z)/18:1(11Z)/0:0); DG(22:6(4Z,7Z,10Z,13Z,16Z,19Z)/18:1(9Z)/0:0); DG(22:6(4Z,7Z,10Z,13Z,16Z,19Z)/18:2(9Z,12Z)/0:0); DG(22:6(4Z,7Z,10Z,13Z,16Z,19Z)/18:3(6Z,9Z,12Z)/0:0); DG(22:6(4Z,7Z,10Z,13Z,16Z,19Z)/18:3(9Z,12Z,15Z)/0:0); DG(22:6(4Z,7Z,10Z,13Z,16Z,19Z)/18:4(6Z,9Z,12Z,15Z)/0:0); DG(22:6(4Z,7Z,10Z,13Z,16Z,19Z)/20:0/0:0); DG(22:6(4Z,7Z,10Z,13Z,16Z,19Z)/20:1(11Z)/0:0); DG(22:6(4Z,7Z,10Z,13Z,16Z,19Z)/20:2(11Z,14Z)/0:0); DG(22:6(4Z,7Z,10Z,13Z,16Z,19Z)/20:3(5Z,8Z,11Z)/0:0); DG(22:6(4Z,7Z,10Z,13Z,16Z,19Z)/20:3(8Z,11Z,14Z)/0:0); DG(22:6(4Z,7Z,10Z,13Z,16Z,19Z)/20:4(5Z,8Z,11Z,14Z)/0:0); DG(22:6(4Z,7Z,10Z,13Z,16Z,19Z)/20:4(8Z,11Z,14Z,17Z)/0:0); DG(22:6(4Z,7Z,10Z,13Z,16Z,19Z)/20:5(5Z,8Z,11Z,14Z,17Z)/0:0); DG(22:6(4Z,7Z,10Z,13Z,16Z,19Z)/22:0/0:0); DG(22:6(4Z,7Z,10Z,13Z,16Z,19Z)/22:1(13Z)/0:0); DG(22:6(4Z,7Z,10Z,13Z,16Z,19Z)/22:2(13Z,16Z)/0:0); DG(22:6(4Z,7Z,10Z,13Z,16Z,19Z)/22:4(7Z,10Z,13Z,16Z)/0:0); DG(22:6(4Z,7Z,10Z,13Z,16Z,19Z)/22:5(4Z,7Z,10Z,13Z,16Z)/0:0); DG(22:6(4Z,7Z,10Z,13Z,16Z,19Z)/22:5(7Z,10Z,13Z,16Z,19Z)/0:0); DG(22:6(4Z,7Z,10Z,13Z,16Z,19Z)/22:6(4Z,7Z,10Z,13Z,16Z,19Z)/0:0); DG(22:6(4Z,7Z,10Z,13Z,16Z,19Z)/24:0/0:0); DG(22:6(4Z,7Z,10Z,13Z,16Z,19Z)/24:1(15Z)/0:0); DG(24:0/14:0/0:0); DG(24:0/14:1(9Z)/0:0); DG(24:0/15:0/0:0); DG(24:0/16:0/0:0); DG(24:0/16:1(9Z)/0:0); DG(24:0/18:0/0:0); DG(24:0/18:1(11Z)/0:0); DG(24:0/18:1(9Z)/0:0); DG(24:0/18:2(9Z,12Z)/0:0); DG(24:0/18:3(6Z,9Z,12Z)/0:0); DG(24:0/18:3(9Z,12Z,15Z)/0:0); DG(24:0/18:4(6Z,9Z,12Z,15Z)/0:0); DG(24:0/20:0/0:0); DG(24:0/20:1(11Z)/0:0); DG(24:0/20:2(11Z,14Z)/0:0); DG(24:0/20:3(5Z,8Z,11Z)/0:0); DG(24:0/20:3(8Z,11Z,14Z)/0:0); DG(24:0/20:4(5Z,8Z,11Z,14Z)/0:0); DG(24:0/20:4(8Z,11Z,14Z,17Z)/0:0); DG(24:0/20:5(5Z,8Z,11Z,14Z,17Z)/0:0); DG(24:0/22:0/0:0); DG(24:0/22:1(13Z)/0:0); DG(24:0/22:2(13Z,16Z)/0:0); DG(24:0/22:4(7Z,10Z,13Z,16Z)/0:0); DG(24:0/22:5(4Z,7Z,10Z,13Z,16Z)/0:0); DG(24:0/22:5(7Z,10Z,13Z,16Z,19Z)/0:0); DG(24:0/22:6(4Z,7Z,10Z,13Z,16Z,19Z)/0:0); DG(24:0/24:0/0:0); DG(24:0/24:1(15Z)/0:0); DG(24:1(15Z)/14:0/0:0); DG(24:1(15Z)/14:1(9Z)/0:0); DG(24:1(15Z)/15:0/0:0); DG(24:1(15Z)/16:0/0:0); DG(24:1(15Z)/16:1(9Z)/0:0); DG(24:1(15Z)/18:0/0:0); DG(24:1(15Z)/18:1(11Z)/0:0); DG(24:1(15Z)/18:1(9Z)/0:0); DG(24:1(15Z)/18:2(9Z,12Z)/0:0); DG(24:1(15Z)/18:3(6Z,9Z,12Z)/0:0); DG(24:1(15Z)/18:3(9Z,12Z,15Z)/0:0); DG(24:1(15Z)/18:4(6Z,9Z,12Z,15Z)/0:0); DG(24:1(15Z)/20:0/0:0); DG(24:1(15Z)/20:1(11Z)/0:0); DG(24:1(15Z)/20:2(11Z,14Z)/0:0); DG(24:1(15Z)/20:3(5Z,8Z,11Z)/0:0); DG(24:1(15Z)/20:3(8Z,11Z,14Z)/0:0); DG(24:1(15Z)/20:4(5Z,8Z,11Z,14Z)/0:0); DG(24:1(15Z)/20:4(8Z,11Z,14Z,17Z)/0:0); DG(24:1(15Z)/20:5(5Z,8Z,11Z,14Z,17Z)/0:0); DG(24:1(15Z)/22:0/0:0); DG(24:1(15Z)/22:1(13Z)/0:0); DG(24:1(15Z)/22:2(13Z,16Z)/0:0); DG(24:1(15Z)/22:4(7Z,10Z,13Z,16Z)/0:0); DG(24:1(15Z)/22:5(4Z,7Z,10Z,13Z,16Z)/0:0); DG(24:1(15Z)/22:5(7Z,10Z,13Z,16Z,19Z)/0:0); DG(24:1(15Z)/22:6(4Z,7Z,10Z,13Z,16Z,19Z)/0:0); DG(24:1(15Z)/24:0/0:0); DG(24:1(15Z)/24:1(15Z)/0:0); DG(O-16:0/18:0/0:0); Cer(d18:1/23:0); Dihydroceramide; Cer(d18:0/12:0); Cer(d18:0/14:0); Cer(d18:0/16:0); Cer(d18:0/18:0); Cer(d18:0/18:1(11Z)); Cer(d18:0/18:1(9Z)); Cer(d18:0/20:0); Cer(d18:0/22:0); Cer(d18:0/22:1(13Z)); Cer(d18:0/23:0); Cer(d18:0/24:0); Cer(d18:0/24:1(15Z)); Cer(d18:0/25:0); Cer(d18:0/26:0); Cer(d18:0/26:1(17Z)); Cer(d18:1/14:0); Cer(d18:1/18:1(11Z)); Cer(d18:1/22:1(13Z)); DG(O-18:0/2:0/0:0); PC(18:1(9Z)e/2:0); PC(O-14:0/16:0); PC(O-14:0/16:1(9Z)); PC(O-16:0/14:1(9Z)); PC(O-16:0/16:1(9Z)); PC(O-16:0/18:0); PC(O-16:0/20:0); PC(O-16:0/20:4(8Z,11Z,14Z,17Z)); PC(O-16:0/22:0); PC(O-16:0/22:6(4Z,7Z,10Z,13Z,16Z,19Z)); PC(O-16:1(9Z)/14:1(9Z)); PC(O-16:1(9Z)/16:1(9Z)); PC(O-16:1(9Z)/18:0); PC(O-16:1(9Z)/18:2(9Z,12Z)); PC(O-16:1(9Z)/20:0); PC(O-16:1(9Z)/20:4(8Z,11Z,14Z,17Z)); PC(O-16:1(9Z)/22:0); PC(O-18:0/18:0); PC(O-18:0/18:2(9Z,12Z)); PC(O-18:0/20:0); PC(O-18:0/20:4(8Z,11Z,14Z,17Z)); PC(O-18:0/22:0); PC(O-18:0/22:6(4Z,7Z,10Z,13Z,16Z,19Z)); PC(O-18:0/24:0); PC(O-18:1(11Z)/16:0); PC(O-18:1(11Z)/18:2(9Z,12Z)); PC(O-18:1(9Z)/16:0); PC(O-18:1(9Z)/18:0); PC(O-18:1(9Z)/18:1(11Z)); PC(O-18:1(9Z)/18:2(9Z,12Z)); PC(O-18:1(9Z)/20:0); PC(O-18:1(9Z)/20:1(11Z)); PC(O-18:1(9Z)/20:4(8Z,11Z,14Z,17Z)); PC(O-18:1(9Z)/22:0); PC(O-18:1(9Z)/24:0); PC(O-18:2(9Z,12Z)/18:2(9Z,12Z)); PC(O-18:2(9Z,12Z)/20:0); PC(O-18:2(9Z,12Z)/22:0); PC(O-18:2(9Z,12Z)/24:0); PC(O-20:0/18:3(6Z,9Z,12Z)); PC(O-20:0/18:3(9Z,12Z,15Z)); PC(O-20:0/20:0); PC(O-20:0/20:4(8Z,11Z,14Z,17Z)); PC(O-20:0/22:0); PC(O-20:1(11Z)/20:4(8Z,11Z,14Z,17Z)); PC(O-22:0/18:3(6Z,9Z,12Z)); PC(O-22:0/18:3(9Z,12Z,15Z)); PC(O-22:0/20:1(11Z)); PC(O-22:0/20:4(8Z,11Z,14Z,17Z)); PC(O-22:0/22:3(10Z,13Z,16Z)); PC(O-22:0/22:6(4Z,7Z,10Z,13Z,16Z,19Z)); PC(O-22:1(13Z)/20:4(8Z,11Z,14Z,17Z)); PC(O-22:1(13Z)/22:2(13Z,16Z)); PC(O-22:1(13Z)/22:3(10Z,13Z,16Z)); PC(O-22:2(13Z,16Z)/20:2(11Z,14Z)); PC(O-22:2(13Z,16Z)/22:2(13Z,16Z)); PC(O-22:2(13Z,16Z)/22:3(10Z,13Z,16Z)); PC(O-22:3(10Z,13Z,16Z)/22:3(10Z,13Z,16Z)); PC(O-24:0/18:3(6Z,9Z,12Z)); PC(O-24:0/18:3(9Z,12Z,15Z)); PC(O-24:0/20:4(8Z,11Z,14Z,17Z)); SM(d18:1/26:1(17Z)); SM(d18:0/14:1(9Z)(OH)); SM(d18:0/16:1(9Z)(OH)); SM(d18:0/16:1(9Z)); SM(d18:0/20:2(11Z,14Z)); SM(d18:0/22:1(13Z)(OH)); SM(d18:0/22:2(13Z,16Z)(OH)); SM(d18:0/22:3(10Z,13Z,16Z)); SM(d18:0/24:1(15Z)(OH)); DG(14:0/0:0/14:0); DG(14:0/0:0/15:0); DG(14:0/0:0/16:0); DG(14:0/0:0/18:0); DG(14:0/0:0/20:0); DG(14:0/0:0/22:0); DG(14:0/0:0/24:0); DG(14:0/0:0/14:1n5); DG(14:0/0:0/16:1n7); DG(14:0/0:0/18:1n7); DG(14:0/0:0/18:1n9); DG(14:0/0:0/20:1n9); DG(14:0/0:0/20:3n9); DG(14:0/0:0/22:1n9); DG(14:0/0:0/24:1n9); DG(14:0/0:0/18:2n6); DG(14:0/0:0/18:3n6); DG(14:0/0:0/20:2n6); DG(14:0/0:0/20:3n6); DG(14:0/0:0/20:4n6); DG(14:0/0:0/22:2n6); DG(14:0/0:0/22:4n6); DG(14:0/0:0/22:5n6); DG(14:0/0:0/18:3n3); DG(14:0/0:0/18:4n3); DG(14:0/0:0/20:4n3); DG(14:0/0:0/20:5n3); DG(14:0/0:0/22:5n3); DG(14:0/0:0/22:6n3); DG(15:0/0:0/15:0); DG(15:0/0:0/16:0); DG(15:0/0:0/18:0); DG(15:0/0:0/20:0); DG(15:0/0:0/22:0); DG(15:0/0:0/24:0); DG(15:0/0:0/14:1n5); DG(15:0/0:0/16:1n7); DG(15:0/0:0/18:1n7); DG(15:0/0:0/18:1n9); DG(15:0/0:0/20:1n9); DG(15:0/0:0/20:3n9); DG(15:0/0:0/22:1n9); DG(15:0/0:0/24:1n9); DG(15:0/0:0/18:2n6); DG(15:0/0:0/18:3n6); DG(15:0/0:0/20:2n6); DG(15:0/0:0/20:3n6); DG(15:0/0:0/20:4n6); DG(15:0/0:0/22:2n6); DG(15:0/0:0/22:4n6); DG(15:0/0:0/22:5n6); DG(15:0/0:0/18:3n3); DG(15:0/0:0/18:4n3); DG(15:0/0:0/20:4n3); DG(15:0/0:0/20:5n3); DG(15:0/0:0/22:5n3); DG(15:0/0:0/22:6n3); DG(16:0/0:0/18:0); DG(16:0/0:0/20:0); DG(16:0/0:0/22:0); DG(16:0/0:0/24:0); DG(16:0/0:0/14:1n5); DG(16:0/0:0/16:1n7); DG(16:0/0:0/18:1n7); DG(16:0/0:0/18:1n9); DG(16:0/0:0/20:1n9); DG(16:0/0:0/20:3n9); DG(16:0/0:0/22:1n9); DG(16:0/0:0/24:1n9); DG(16:0/0:0/18:2n6); DG(16:0/0:0/18:3n6); DG(16:0/0:0/20:2n6); DG(16:0/0:0/20:3n6); DG(16:0/0:0/20:4n6); DG(16:0/0:0/22:2n6); DG(16:0/0:0/22:4n6); DG(16:0/0:0/22:5n6); DG(16:0/0:0/18:3n3); DG(16:0/0:0/18:4n3); DG(16:0/0:0/20:4n3); DG(16:0/0:0/20:5n3); DG(16:0/0:0/22:5n3); DG(16:0/0:0/22:6n3); DG(18:0/0:0/18:0); DG(18:0/0:0/20:0); DG(18:0/0:0/22:0); DG(18:0/0:0/24:0); DG(18:0/0:0/14:1n5); DG(18:0/0:0/16:1n7); DG(18:0/0:0/18:1n7); DG(18:0/0:0/18:1n9); DG(18:0/0:0/20:1n9); DG(18:0/0:0/20:3n9); DG(18:0/0:0/22:1n9); DG(18:0/0:0/24:1n9); DG(18:0/0:0/18:2n6); DG(18:0/0:0/18:3n6); DG(18:0/0:0/20:2n6); DG(18:0/0:0/20:3n6); DG(18:0/0:0/20:4n6); DG(18:0/0:0/22:2n6); DG(18:0/0:0/22:4n6); DG(18:0/0:0/22:5n6); DG(18:0/0:0/18:3n3); DG(18:0/0:0/18:4n3); DG(18:0/0:0/20:4n3); DG(18:0/0:0/20:5n3); DG(18:0/0:0/22:5n3); DG(18:0/0:0/22:6n3); DG(20:0/0:0/20:0); DG(20:0/0:0/22:0); DG(20:0/0:0/24:0); DG(20:0/0:0/14:1n5); DG(20:0/0:0/16:1n7); DG(20:0/0:0/18:1n7); DG(20:0/0:0/18:1n9); DG(20:0/0:0/20:1n9); DG(20:0/0:0/20:3n9); DG(20:0/0:0/22:1n9); DG(20:0/0:0/24:1n9); DG(20:0/0:0/18:2n6); DG(20:0/0:0/18:3n6); DG(20:0/0:0/20:2n6); DG(20:0/0:0/20:3n6)